Pathway: Ribosome - Shinella sp. XGS7
KEGG pathway shin03010
Organism: Shinella sp. XGS7 (Prokaryotes > Bacteria > Alphaproteobacteria > Shinella)
The steps and any description are KEGG's general ones. This genome's genes are matched to them by orthology.
Only part of this genome's gene assignments is listed here.
Class: Genetic Information Processing > Translation

Genes
* LHJ69_01460: 16S ribosomal RNA [K01977]
* rplA (LHJ69_07575): large subunit ribosomal protein L1 [K02863]
* rplJ (LHJ69_07580): large subunit ribosomal protein L10 [K02864]
* rplK (LHJ69_07570): large subunit ribosomal protein L11 [K02867]
* rplN (LHJ69_07685): large subunit ribosomal protein L14 [K02874]
* rplO (LHJ69_07730): large subunit ribosomal protein L15 [K02876]
* rplP (LHJ69_07665): large subunit ribosomal protein L16 [K02878]
* rplQ (LHJ69_07770): large subunit ribosomal protein L17 [K02879]
* rplR (LHJ69_07715): large subunit ribosomal protein L18 [K02881]
* rplB (LHJ69_07645): large subunit ribosomal protein L2 [K02886]
* rplT (LHJ69_20905): large subunit ribosomal protein L20 [K02887]
* rplU (LHJ69_09560): large subunit ribosomal protein L21 [K02888]
* rplV (LHJ69_07655): large subunit ribosomal protein L22 [K02890]
* rplW (LHJ69_07640): large subunit ribosomal protein L23 [K02892]
* rplX (LHJ69_07690): large subunit ribosomal protein L24 [K02895]
* LHJ69_23135: 50S ribosomal protein L25/general stress protein Ctc [K02897]
* rpmA (LHJ69_09565): large subunit ribosomal protein L27 [K02899]
* rpmB (LHJ69_14870): large subunit ribosomal protein L28 [K02902]
* rpmC (LHJ69_07670): large subunit ribosomal protein L29 [K02904]
* rplC (LHJ69_07630): large subunit ribosomal protein L3 [K02906]
* rpmD (LHJ69_07725): large subunit ribosomal protein L30 [K02907]
* rpmF (LHJ69_10250): large subunit ribosomal protein L32 [K02911]
* rpmG (LHJ69_14865): large subunit ribosomal protein L33 [K02913]
* rpmH (LHJ69_04020): large subunit ribosomal protein L34 [K02914]
* rpmI (LHJ69_20910): large subunit ribosomal protein L35 [K02916]
* rpmJ (LHJ69_07745): large subunit ribosomal protein L36 [K02919]
* rplE (LHJ69_07695): large subunit ribosomal protein L5 [K02931]
* rplF (LHJ69_07710): 50S ribosomal protein L6 [K02933]
* rplL (LHJ69_07585): large subunit ribosomal protein L7/L12 [K02935]
* rplI (LHJ69_20320): large subunit ribosomal protein L9 [K02939]
* rpsA (LHJ69_18115): small subunit ribosomal protein S1 [K02945]
* rpsK (LHJ69_07755): small subunit ribosomal protein S11 [K02948]
* rpsL (LHJ69_07605): small subunit ribosomal protein S12 [K02950]
* rpsM (LHJ69_07750): small subunit ribosomal protein S13 [K02952]
* rpsN (LHJ69_07700): small subunit ribosomal protein S14 [K02954]
* rpsO (LHJ69_17390): small subunit ribosomal protein S15 [K02956]
* rpsP (LHJ69_18835): small subunit ribosomal protein S16 [K02959]
* rpsQ (LHJ69_07675): small subunit ribosomal protein S17 [K02961]
* rpsR (LHJ69_20325): small subunit ribosomal protein S18 [K02963]
* rpsS (LHJ69_07650): small subunit ribosomal protein S19 [K02965]
* rpsB (LHJ69_20465): small subunit ribosomal protein S2 [K02967]
* rpsU (LHJ69_17510): small subunit ribosomal protein S21 [K02970]
* rpsC (LHJ69_07660): small subunit ribosomal protein S3 [K02982]
* rpsD (LHJ69_07760): small subunit ribosomal protein S4 [K02986]
* rpsE (LHJ69_07720): small subunit ribosomal protein S5 [K02988]
* rpsF (LHJ69_20335): small subunit ribosomal protein S6 [K02990]
* rpsG (LHJ69_07610): small subunit ribosomal protein S7 [K02992]
* rpsH (LHJ69_07705): small subunit ribosomal protein S8 [K02994]
* rpsI (LHJ69_09165): small subunit ribosomal protein S9 [K02996]
